Amino Acid Metabolism in an organism or community that the file does not name
Subsystem of SRR9220267.asm1 (Gibbons-Lab/2021_microbiome_course_data), a genome-scale metabolic model of an organism or community that the file does not name. It holds 44 reactions and 20 genes.
The model file names no subsystems; reactions are grouped by the subsystem or pathway that their identifiers have in BiGG, VMH, KEGG or MetaCyc, so a group may be only a fragment of its pathway.

1. 2 methylbutanal dehydrogenase acid forming
   2 methylbutyraldehyde + H2O + NAD+ <=> 2 methyl butanoic acid + 2 H+ + NADH  (cytosol)

2. Acetolactate synthase, EC 2.2.1.6
   (S)-2-Acetolactate + Thiamine diphosphate <=> Hydroxy ethyl Thiamin diphosphate + Pyruvate  (cytosol)
   Genes: k141_107_4

3. O3-Acetyl-L-serine acetate-lyase (adding hydrogen sulfide)
   O-Acetyl-L-serine + Reduced thioredoxin + Thiosulfate => Acetate + L-Cysteine + Sulfite + Oxidized thioredoxin + H+  (cytosol)
   Genes: k141_294_12

4. Aspartate transaminase
   2-Oxoglutarate + L-Cysteine => L-Glutamate + Mercaptopyruvate  (cytosol)
   Genes: k141_153_103

5. Aminopeptidase
   Ala L glu L + H2O <=> L-Alanine + L-Glutamate  (cytosol)
   Genes: k141_170_10

6. L-alanine dehydrogenase, EC 1.4.1.1
   L-Alanine + H2O + NAD+ => H+ + NADH + Ammonium + Pyruvate  (cytosol)
   Genes: k141_151_9
   Rhea 18405, 18406; KEGG R00396; MetaNetX MNXR95687

7. Aminopeptidase
   Ala-Gln + H2O <=> L-Alanine + L-Glutamine  (cytosol)
   Genes: k141_170_10

8. Aminopeptidase
   Ala L asp L + H2O <=> L-Alanine + L-Aspartate  (cytosol)
   Genes: k141_170_10

9. Aminopeptidase
   H2O + H+ + Met L ala L C8H16N2O3S <=> L-Alanine + L-Methionine  (cytosol)
   Genes: k141_170_10

10. Aminopeptidase
   Ala-L-Thr-L + H2O <=> L-Alanine + L-Threonine  (cytosol)
   Genes: k141_170_10

11. Aminopeptidase
   L-alanylglycine + H2O <=> L-Alanine + Glycine  (cytosol)
   Genes: k141_170_10

12. Aminopeptidase
   Ala-Leu + H2O <=> L-Alanine + L-Leucine  (cytosol)
   Genes: k141_170_10

13. Aminopeptidase
   Ala-His + H2O <=> L-Alanine + L-Histidine  (cytosol)
   Genes: k141_170_10

14. Gly-Leu aminopeptidase
   Gly-Leu + H2O <=> Glycine + L-Leucine + H+  (cytosol)
   Genes: k141_170_10

15. Aminopeptidase
   Gly asn L + H2O <=> L-Asparagine + Glycine  (cytosol)
   Genes: k141_170_10

16. Aminopeptidase
   Gly asp L + H2O <=> L-Aspartate + Glycine  (cytosol)
   Genes: k141_170_10

17. Aminopeptidase
   Gly-Gln + H2O <=> L-Glutamine + Glycine  (cytosol)
   Genes: k141_170_10

18. Carbamoyl-phosphate synthase (glutamine-hydrolysing)
   2 ATP + L-Glutamine + H2O + Bicarbonate => 2 ADP + Carbamoyl phosphate + L-Glutamate + 2 H+ + Phosphate  (cytosol)
   Genes: k141_302_78 and k141_302_79

19. Ornithine carbamoyltransferase
   Carbamoyl phosphate + Ornithine <=> L-Citrulline + H+ + Phosphate  (cytosol)
   Genes: k141_82_15

20. Aminopeptidase
   Gly glu L + H2O <=> L-Glutamate + Glycine  (cytosol)
   Genes: k141_170_10

21. Aminopeptidase
   Gly-Met + H2O <=> Glycine + L-Methionine  (cytosol)
   Genes: k141_170_10

22. Gly-Cys aminopeptidase
   Gly-Cys + H2O <=> L-Cysteine + Glycine + H+  (cytosol)
   Genes: k141_170_10

23. Gly-Phe aminopeptidase
   Gly-Phe + H2O <=> Glycine + L-Phenylalanine + H+  (cytosol)
   Genes: k141_170_10

24. Gly-Try aminopeptidase
   Gly-Tyr + H2O <=> Glycine + L-Tyrosine + H+  (cytosol)
   Genes: k141_170_10

25. Threonine phosphotransferase
   O-Phospho-L-serine + L-Threonine => L-Serine + L-Threonine O-3-phosphate  (cytosol)
   Genes: k141_180_56
   MetaNetX MNXR104600

26. Aminopeptidase
   Gly pro L C7H12N2O3 + H2O => Glycine + H+ + L-Proline  (cytosol)
   Genes: k141_170_10

27. Proline oxidase (L-proline, NADP), EC 1.5.1.2
   NADP+ + L-Proline => 1-Pyrroline-5-carboxylate + 2 H+ + NADPH  (cytosol)
   Genes: k141_243_121
   Rhea 14109, 14110; KEGG R01251; MetaNetX MNXR102302

28. Aminopeptidase
   H2O + Proline-histidine-glutamine tripeptide => L-Glutamate + L-Histidine + L-Proline  (cytosol)
   Genes: k141_170_10

29. Aminopeptidase
   H2O + Lysine-glutamine-glycine tripeptide => L-Glutamate + Glycine + L-Lysine  (cytosol)
   Genes: k141_170_10

30. Aminopeptidase
   Glycine-glycine-glutamine tripeptide + H2O => L-Glutamine + 2 Glycine  (cytosol)
   Genes: k141_170_10

31. Aminopeptidase
   H2O + Serine-glutamine-glycine tripeptide => L-Glutamate + Glycine + L-Serine  (cytosol)
   Genes: k141_170_10

32. Aspartate-semialdehyde dehydrogenase
   4-Phospho-L-aspartate + NADPH + H+ <=> L-Aspartate 4-semialdehyde + NADP+ + Phosphate  (cytosol)
   Genes: k141_81_29

33. Cystathionine gamma-lyase
   O-Acetyl-L-serine + L-Homocysteine => Acetate + L-Cystathionine + H+  (cytosol)
   Genes: k141_5_43

34. 3-dehydroquinate synthase
   2-Dehydro-3-deoxy-D-arabino-heptonate 7-phosphate => 3-Dehydroquinate + Phosphate  (cytosol)
   Genes: k141_180_46

35. Homocitrate synthase
   Acetyl-CoA + 2-Oxoglutarate + H2O + 2 H+ => CoA + 2 Hydroxybutane 1 2 4 tricarboxylate C7H7O7  (cytosol)
   Genes: k141_302_36
   MetaNetX MNXR100572

36. L-Histidinol NAD oxidoreductase
   L-Histidinol + NAD+ => H+ + L-Histidinal + NADH  (cytosol)
   Genes: k141_207_70

37. L-Histidinal NAD oxidoreductase
   H2O + L-Histidinal + NAD+ => 2 H+ + L-Histidine + NADH  (cytosol)
   Genes: k141_207_70

38. 5-methyltetrahydropteroyltriglutamate methyltransferase
   S-Adenosyl-L-homocysteine + H+ + 5 Methyltetrahydropteroyltri L glutamate C25H36N8O12 <=> S-Adenosyl-L-methionine + Tetrahydropteroyltri L glutamate C24H34N8O12  (cytosol)
   Genes: k141_107_61

39. Phosphoribosyl-ATP pyrophosphatase
   H2O + 1-(5-Phosphoribosyl)-ATP => Diphosphate + 1-(5-Phosphoribosyl)-AMP + H+  (cytosol)
   Genes: k141_207_64

40. 3-phosphoshikimate 1-carboxyvinyltransferase
   Phosphoenolpyruvate + Shikimate 5-phosphate <=> 5-O-(1-Carboxyvinyl)-3-phosphoshikimate + Phosphate  (cytosol)
   Genes: k141_49_1

41. 2 oxobutanoyl coa phosphotransacetylation
   2-Methylbutanoyl-CoA + Phosphate => 2 methylbutanoyl p + CoA  (cytosol)
   Genes: k141_81_5

42. 2 methylbutanoyl p acyl kinase
   2 methylbutanoyl p + ADP => 2 methyl butanoic acid + ATP  (cytosol)
   Genes: k141_81_4

43. PUTA3, EC 1.2.1.88, 1.5.1.12
   L-Glutamate 5-semialdehyde + H2O + NAD+ => L-Glutamate + 2 H+ + NADH  (cytosol)
   Genes: k141_243_121
   Rhea 30235, 30236; KEGG R00245; MetaNetX MNXR103352

44. Phosphoserine:homoserine phosphotransferase
   L-Homoserine + O-Phospho-L-serine => O-Phospho-L-homoserine + L-Serine  (cytosol)
   Genes: k141_180_56
   MetaNetX MNXR104599